SRR22360839_bin.5 (ParkinsonLab/Chicken_microbiome): 4-nitrotoluene degradation I
Organism: an organism or community that the file does not name
5 reactions and 3 genes.

reaction | equation | compartment | EC | gene rule | PMID
rxn01032_c0: Benzaldehyde:NAD+ oxidoreductase | H2O + NAD + Benzaldehyde <=> 2 H+ + NADH + Benzoate | cytosol | 1.2.1.28 | k141_16491_4654_3221 | -
rxn01918_c0: Gentisate aldehyde:NAD+ oxidoreductase | H2O + NAD + Gentisate aldehyde <=> 2 H+ + NADH + Gentisate | cytosol | 1.2.1.29 | k141_16491_4642_3218 | -
rxn01943_c0: 4-Hydroxyphenylacetaldehyde:NAD+ oxidoreductase | H2O + NAD + 4-Hydroxyphenylacetaldehyde <=> 2 H+ + NADH + 4-Hydroxyphenylacetate | cytosol | 1.2.1.29 | k141_16491_4642_3218 | -
rxn02364_c0: 3,4-Dihydroxyphenylacetaldehyde:NAD+ oxidoreductase | H2O + NAD + Protocatechuatealdehyde <=> 2 H+ + NADH + Homoprotocatechuate | cytosol | 1.2.1.29 | k141_16491_4690_3224 | -
rxn03550_c0: p-cumic aldehyde:NAD+ oxidoreductase | H2O + NAD + Cuminaldehyde <=> 2 H+ + NADH + p-Cumate | cytosol | 1.2.1.29 | k141_16491_4642_3218 | -

Genes: k141_16491_4654_3221, k141_16491_4642_3218, k141_16491_4690_3224